Model Exported from COBRA Toolbox (hongzhonglu/yeast_GEM_multi_omics_analysis): Transport [c, e]
Organism: Saccharomyces cerevisiae S288C
191 reactions and 81 genes.

1. ATPase, cytosolic
   ATP + H2O -> ADP + H+ + phosphate  (cytoplasm)
   Genes: (PMP1 [YCR024C-A] and PMP2 [YEL017C-A] and PMA1 [YGL008C]) or (PMP1 [YCR024C-A] and PMP2 [YEL017C-A] and PMA2 [YPL036W]) or YND1 [YER005W]

2. (R,R)-butanediol transport
   (R,R)-2,3-butanediol (s_0035) <-> (R,R)-2,3-butanediol (s_0036)  (cytoplasm)

3. 2-methylbutyl transport
   2-methylbutyl acetate (s_0172) -> 2-methylbutyl acetate (s_0173)  (cytoplasm)

4. 5-formyltetrahydrofolic acid transport
   5-formyltetrahydrofolic acid (s_0320) <-> 5-formyltetrahydrofolic acid (s_0319)  (cytoplasm)

5. acetic ester transport
   ethyl acetate (s_0685) -> ethyl acetate (s_0686)  (cytoplasm)

6. adenine transport
   adenine (s_0384) + H+ (s_0796) -> adenine (s_0383) + H+ (s_0794)  (cytoplasm)
   Genes: FCY2 [YER056C] or FCY21 [YER060W] or FCY22 [YER060W-A]

7. ammonia transport
   ammonium (s_0420) <-> ammonium (s_0419)  (cytoplasm)
   Genes: ATO3 [YDR384C] or MEP1 [YGR121C] or MEP2 [YNL142W] or MEP3 [YPR138C]

8. cytosine transport
   cytosine (s_0546) + H+ (s_0796) -> cytosine (s_0545) + H+ (s_0794)  (cytoplasm)
   Genes: FCY2 [YER056C] or FCY21 [YER060W] or FCY22 [YER060W-A] or TPN1 [YGL186C]

9. D-fructose transport
   D-fructose (s_0554) -> D-fructose (s_0553)  (cytoplasm)
   Genes: HXT15 [YDL245C] or HXT7 [YDR342C] or HXT6 [YDR343C] or HXT3 [YDR345C] or HXT13 [YEL069C] or HXT10 [YFL011W] or HXT4 [YHR092C] or HXT1 [YHR094C] or HXT5 [YHR096C] or HXT8 [YJL214W] or HXT9 [YJL219W] or HXT16 [YJR158W] or HXT2 [YMR011W] or HXT17 [YNR072W] or HXT11 [YOL156W]
   Note: equation curated (Issue #332)

10. D-mannose transport
   D-mannose (s_0572) + H+ (s_0796) -> D-mannose (s_0571) + H+ (s_0794)  (cytoplasm)
   Genes: HXT15 [YDL245C] or HXT7 [YDR342C] or HXT1 [YHR094C] or HXT6 [YDR343C] or HXT3 [YDR345C] or HXT13 [YEL069C] or HXT10 [YFL011W] or HXT5 [YHR096C] or HXT8 [YJL214W] or HXT9 [YJL219W] or HXT16 [YJR158W] or HXT17 [YNR072W] or HXT11 [YOL156W]

11. episterol transport
   episterol (s_0659) <-> episterol (s_0657)  (cytoplasm)
   Genes: PDR11 [YIL013C] or AUS1 [YOR011W]

12. ergosterol transport
   ergosterol (s_0668) <-> ergosterol (s_0666)  (cytoplasm)
   Genes: PDR11 [YIL013C] or AUS1 [YOR011W]

13. fecosterol transport
   fecosterol (s_0702) <-> fecosterol (s_0700)  (cytoplasm)
   Genes: PDR11 [YIL013C] or AUS1 [YOR011W]

14. folic acid transport
   folate (s_0720) <-> folate (s_0719)  (cytoplasm)

15. glucose transport
   D-glucose (s_0565) -> D-glucose (s_0563)  (cytoplasm)
   Genes: HXT15 [YDL245C] or MPH2 [YDL247W] or HXT7 [YDR342C] or HXT6 [YDR343C] or HXT3 [YDR345C] or STL1 [YDR536W] or HXT13 [YEL069C] or HXT10 [YFL011W] or HXT4 [YHR092C] or HXT1 [YHR094C] or HXT5 [YHR096C] or HXT8 [YJL214W] or HXT9 [YJL219W] or HXT16 [YJR158W] or MPH3 [YJR160C] or GAL2 [YLR081W] or HXT2 [YMR011W] or HXT17 [YNR072W] or HXT11 [YOL156W] or CIN10 [YDR387C]

16. glycine transport
   H+ (s_0796) + L-glycine (s_1004) <-> H+ (s_0794) + L-glycine (s_1003)  (cytoplasm)
   Genes: AGP1 [YCL025C] or GAP1 [YKR039W] or TAT2 [YOL020W] or PUT4 [YOR348C] or DIP5 [YPL265W]

17. guanine transport
   guanine (s_0788) + H+ (s_0796) <-> guanine (s_0787) + H+ (s_0794)  (cytoplasm)
   Genes: FCY2 [YER056C] or FCY21 [YER060W] or FCY22 [YER060W-A]

18. inositol transport
   H+ (s_0796) + myo-inositol (s_1154) -> H+ (s_0794) + myo-inositol (s_1153)  (cytoplasm)
   Genes: ITR1 [YDR497C] or ITR2 [YOL103W]

19. iron (II) transport
   iron(2+) (s_0925) -> iron(2+) (s_0924)  (cytoplasm)
   Genes: FET4 [YMR319C] or FET3 [YMR058W]

20. isoamyl acetate transport
   isoamyl acetate (s_0927) -> isoamyl acetate (s_0928)  (cytoplasm)

21. isobutyl acetate transport
   isobutyl acetate (s_0935) -> isobutyl acetate (s_0936)  (cytoplasm)

22. L-alanine transport
   H+ (s_0796) + L-alanine (s_0956) <-> H+ (s_0794) + L-alanine (s_0955)  (cytoplasm)
   Genes: AGP1 [YCL025C] or GAP1 [YKR039W] or PUT4 [YOR348C] or DIP5 [YPL265W]

23. L-asparagine transport
   H+ (s_0796) + L-asparagine (s_0970) <-> H+ (s_0794) + L-asparagine (s_0969)  (cytoplasm)
   Genes: AGP1 [YCL025C] or GNP1 [YDR508C] or GAP1 [YKR039W] or DIP5 [YPL265W]

24. L-aspartate transport
   H+ (s_0796) + L-aspartate (s_0974) <-> H+ (s_0794) + L-aspartate (s_0973)  (cytoplasm)
   Genes: AGP3 [YFL055W] or GAP1 [YKR039W] or DIP5 [YPL265W]

25. L-carnitine transport
   (R)-carnitine (s_0022) <-> (R)-carnitine (s_0021)  (cytoplasm)
   Genes: AGP2 [YBR132C]

26. L-cystine transport
   H+ (s_0796) + L-cysteine (s_0982) <-> H+ (s_0794) + L-cysteine (s_0981)  (cytoplasm)
   Genes: BAP2 [YBR068C] or TAT1 [YBR069C] or AGP1 [YCL025C] or BAP3 [YDR046C] or GNP1 [YDR508C] or GAP1 [YKR039W] or TAT2 [YOL020W]

27. L-glutamate transport
   H+ (s_0796) + L-glutamate (s_0992) <-> H+ (s_0794) + L-glutamate (s_0991)  (cytoplasm)
   Genes: AGP1 [YCL025C] or AGP3 [YFL055W] or GAP1 [YKR039W] or DIP5 [YPL265W]

28. L-glutamine transport
   H+ (s_0796) + L-glutamine (s_1000) <-> H+ (s_0794) + L-glutamine (s_0999)  (cytoplasm)
   Genes: AGP1 [YCL025C] or GNP1 [YDR508C] or GAP1 [YKR039W] or DIP5 [YPL265W]

29. L-isoleucine transport
   H+ (s_0796) + L-isoleucine (s_1017) <-> H+ (s_0794) + L-isoleucine (s_1016)  (cytoplasm)
   Genes: BAP2 [YBR068C] or TAT1 [YBR069C] or AGP1 [YCL025C] or BAP3 [YDR046C] or GAP1 [YKR039W]

30. L-leucine transport
   H+ (s_0796) + L-leucine (s_1022) <-> H+ (s_0794) + L-leucine (s_1021)  (cytoplasm)
   Genes: BAP2 [YBR068C] or TAT1 [YBR069C] or AGP1 [YCL025C] or BAP3 [YDR046C] or GNP1 [YDR508C] or GAP1 [YKR039W]

31. L-lysine transport
   H+ (s_0796) + L-lysine (s_1026) <-> H+ (s_0794) + L-lysine (s_1025)  (cytoplasm)
   Genes: GAP1 [YKR039W] or LYP1 [YNL268W]

32. L-methionine transport
   H+ (s_0796) + L-methionine (s_1030) <-> H+ (s_0794) + L-methionine (s_1029)  (cytoplasm)
   Genes: BAP2 [YBR068C] or AGP1 [YCL025C] or BAP3 [YDR046C] or GNP1 [YDR508C] or MUP1 [YGR055W] or MUP3 [YHL036W] or GAP1 [YKR039W]

33. L-phenylalanine transport
   H+ (s_0796) + L-phenylalanine (s_1033) <-> H+ (s_0794) + L-phenylalanine (s_1032)  (cytoplasm)
   Genes: BAP2 [YBR068C] or AGP1 [YCL025C] or BAP3 [YDR046C] or GAP1 [YKR039W] or TAT2 [YOL020W]

34. L-serine transport
   H+ (s_0796) + L-serine (s_1041) <-> H+ (s_0794) + L-serine (s_1039)  (cytoplasm)
   Genes: AGP1 [YCL025C] or GNP1 [YDR508C] or AGP3 [YFL055W] or GAP1 [YKR039W] or DIP5 [YPL265W] or TMS1 [YDR105C]

35. L-threonine transport
   H+ (s_0796) + L-threonine (s_1046) <-> H+ (s_0794) + L-threonine (s_1045)  (cytoplasm)
   Genes: AGP1 [YCL025C] or GNP1 [YDR508C] or GAP1 [YKR039W]

36. L-tryptophan transport
   H+ (s_0796) + L-tryptophan (s_1049) <-> H+ (s_0794) + L-tryptophan (s_1048)  (cytoplasm)
   Genes: BAP2 [YBR068C] or TAT1 [YBR069C] or BAP3 [YDR046C] or GAP1 [YKR039W] or TAT2 [YOL020W]

37. L-tyrosine transport
   H+ (s_0796) + L-tyrosine (s_1052) <-> H+ (s_0794) + L-tyrosine (s_1051)  (cytoplasm)
   Genes: BAP2 [YBR068C] or TAT1 [YBR069C] or AGP1 [YCL025C] or BAP3 [YDR046C] or GAP1 [YKR039W] or TAT2 [YOL020W]

38. L-valine transport
   H+ (s_0796) + L-valine (s_1057) <-> H+ (s_0794) + L-valine (s_1056)  (cytoplasm)
   Genes: BAP2 [YBR068C] or TAT1 [YBR069C] or AGP1 [YCL025C] or BAP3 [YDR046C] or GAP1 [YKR039W]

39. lanosterol transport
   lanosterol (s_1061) <-> lanosterol (s_1059)  (cytoplasm)
   Genes: PDR11 [YIL013C] or AUS1 [YOR011W]

40. nicotinate transport
   nicotinate (s_1220) <-> nicotinate (s_1219)  (cytoplasm)
   Genes: TNA1 [YGR260W]

41. phenethyl acetate transport
   phenethyl acetate (s_1316) -> phenethyl acetate (s_1317)  (cytoplasm)

42. phosphate transport
   H+ (s_0796) + phosphate (s_1324) <-> H+ (s_0794) + phosphate (s_1322)  (cytoplasm)
   Genes: PHO89 [YBR296C] or PHO87 [YCR037C] or PHO90 [YJL198W] or PHO84 [YML123C] or PHO91 [YNR013C]

43. potassium transport
   H+ (s_0796) + potassium (s_1374) <-> H+ (s_0794) + potassium (s_1373)  (cytoplasm)
   Genes: NHX1 [YDR456W] or TRK1 [YJL129C]

44. sodium proton antiporter
   H+ (s_0796) + sodium (s_1437) <-> H+ (s_0794) + sodium (s_1438)  (cytoplasm)
   Genes: NHX1 [YDR456W] or NHA1 [YLR138W]

45. spermidine transport
   H+ (s_0794) + spermidine (s_1440) <-> H+ (s_0796) + spermidine (s_1439)  (cytoplasm)
   Genes: AGP2 [YBR132C] or DUR3 [YHL016C] or GAP1 [YKR039W] or TPO1 [YLL028W] or TPO4 [YOR273C] or SAM3 [YPL274W]

46. spermine transport
   H+ (s_0794) + spermine (s_1443) <-> H+ (s_0796) + spermine (s_1442)  (cytoplasm)
   Genes: TPO2 [YGR138C] or TPO1 [YLL028W] or TPO4 [YOR273C] or TPO3 [YPR156C]

47. sulfate uniport
   sulphate (s_1468) -> sulphate (s_1467)  (cytoplasm)
   Genes: SUL1 [YBR294W] or SUL2 [YLR092W]

48. sulfite transport
   sulphite (s_1469) -> sulphite (s_1470)  (cytoplasm)
   Genes: SSU1 [YPL092W]

49. taurine transport
   taurine (s_1471) <-> taurine (s_1472)  (cytoplasm)

50. urea transport
   2 H+ (s_0796) + urea (s_1553) <-> 2 H+ (s_0794) + urea (s_1552)  (cytoplasm)
   Genes: DUR3 [YHL016C]

51. water diffusion
   H2O (s_0805) <-> H2O (s_0803)  (cytoplasm)
   Genes: AQY2 [YLL052C] or AQY1 [YPR192W]

52. 2-isopropylmalate transport
   2-isopropylmalate (s_0162) <-> 2-isopropylmalate (s_0163)  (cytoplasm)

53. 2-methyl-1-butanol transport
   2-methylbutanol (s_0169) <-> 2-methylbutanol (s_0170)  (cytoplasm)

54. 2-methylbutanal transport
   2-methylbutanal (s_0166) <-> 2-methylbutanal (s_0167)  (cytoplasm)

55. 2-methylpropanal transport
   isobutyraldehyde (s_0937) <-> isobutyraldehyde (s_0938)  (cytoplasm)

56. 2-phenylethanol transport
   2-phenylethanol (s_0186) <-> 2-phenylethanol (s_0185)  (cytoplasm)

57. 3-methyl-oxopentanoate trasport
   (S)-3-methyl-2-oxopentanoate (s_0058) <-> (S)-3-methyl-2-oxopentanoate (s_0056)  (cytoplasm)

58. 3-methylbutanal transport
   3-methylbutanal (s_0234) <-> 3-methylbutanal (s_0235)  (cytoplasm)
   Note: MetaNetX ID curated (PR #220)

59. 4-aminobenzoate transport
   4-aminobenzoate (s_0271) <-> 4-aminobenzoate (s_0272)  (cytoplasm)

60. 7,8-diaminononanoate transport
   7,8-diaminononanoate (s_0342) <-> 7,8-diaminononanoate (s_0341)  (cytoplasm)

61. acetaldehyde transport
   acetaldehyde (s_0360) <-> acetaldehyde (s_0359)  (cytoplasm)

62. citrate transport
   citrate (s_0523) <-> citrate (s_0522)  (cytoplasm)

63. CO2 transport
   carbon dioxide (s_0456) <-> carbon dioxide (s_0458)  (cytoplasm)

64. D-glucosamine 6-phosphate uniport
   alpha-D-glucosamine 6-phosphate (s_0413) <-> alpha-D-glucosamine 6-phosphate (s_0412)  (cytoplasm)

65. deoxyadenosine transport
   2'-deoxyadenosine (s_0133) -> 2'-deoxyadenosine (s_0132)  (cytoplasm)

66. deoxycytidine transport
   deoxycytidine (s_0611) -> deoxycytidine (s_0610)  (cytoplasm)

67. deoxyguanosine transport
   2'-deoxyguanosine (s_0135) -> 2'-deoxyguanosine (s_0134)  (cytoplasm)

68. deoxyinosine transport
   2'-deoxyinosine (s_0137) -> 2'-deoxyinosine (s_0136)  (cytoplasm)

69. dTTP uniport
   dTTP (s_0651) <-> dTTP (s_0650)  (cytoplasm)

70. ethanol transport
   ethanol (s_0680) <-> ethanol (s_0681)  (cytoplasm)

71. myristate (n-C14:0) transport
   myristate (s_1163) <-> myristate (s_1161)  (cytoplasm)

72. formate transport
   fumarate (s_0726) <-> fumarate (s_0725)  (cytoplasm)

73. glycoaldehyde transport
   glycolaldehyde (s_0776) <-> glycolaldehyde (s_0775)  (cytoplasm)

74. guanosine transport
   guanosine (s_0791) -> guanosine (s_0790)  (cytoplasm)

75. H+ diffusion
   H+ (s_0796) -> H+ (s_0794)  (cytoplasm)

76. hypoxanthine transport
   hypoxanthine (s_0844) <-> hypoxanthine (s_0843)  (cytoplasm)

77. indole-3-acetaldehyde transport
   indol-3-ylacetaldehyde (s_0850) <-> indol-3-ylacetaldehyde (s_0851)  (cytoplasm)

78. inosine transport
   inosine (s_0857) -> inosine (s_0856)  (cytoplasm)

79. isoamyl alcohol transport
   isoamylol (s_0929) <-> isoamylol (s_0930)  (cytoplasm)

80. isobutyl alcohol transport
   isobutanol (s_0932) <-> isobutanol (s_0933)  (cytoplasm)

81. L-arabinitol transport
   L-arabinitol (s_0962) <-> L-arabinitol (s_0961)  (cytoplasm)

82. L-homoserine transport
   L-homoserine (s_1015) <-> L-homoserine (s_1014)  (cytoplasm)

83. L-malate transport
   (S)-malate (s_0067) <-> (S)-malate (s_0066)  (cytoplasm)

84. alpha-ketoglutarate/malate transporter
   (S)-malate (s_0067) + 2-oxoglutarate (s_0180) <-> (S)-malate (s_0066) + 2-oxoglutarate (s_0181)  (cytoplasm)

85. 2-oxoglutarate transport
   2-oxoglutarate (s_0181) <-> 2-oxoglutarate (s_0180)  (cytoplasm)

86. L-sorbose transport
   L-sorbose (s_1044) <-> L-sorbose (s_1043)  (cytoplasm)
   Genes: HXT15 [YDL245C] or HXT7 [YDR342C] or HXT6 [YDR343C] or HXT3 [YDR345C] or HXT13 [YEL069C] or HXT10 [YFL011W] or HXT4 [YHR092C] or HXT5 [YHR096C] or HXT8 [YJL214W] or HXT9 [YJL219W] or HXT16 [YJR158W] or HXT17 [YNR072W] or HXT11 [YOL156W]

87. NMN transport
   NMN (s_1225) -> NMN (s_1224)  (cytoplasm)

88. O2 transport
   oxygen (s_1277) <-> oxygen (s_1275)  (cytoplasm)

89. oxaloacetate transport
   oxaloacetate (s_1271) <-> oxaloacetate (s_1272)  (cytoplasm)

90. PAP uniport
   adenosine 3',5'-bismonophosphate (s_0391) <-> adenosine 3',5'-bismonophosphate (s_0390)  (cytoplasm)

91. phenylacetaldehyde transport
   phenylacetaldehyde (s_1318) <-> phenylacetaldehyde (s_1319)  (cytoplasm)

92. riboflavin transport
   riboflavin (s_1406) -> riboflavin (s_1405)  (cytoplasm)
   Genes: MCH5 [YOR306C]

93. succinate transport
   succinate (s_1459) <-> succinate (s_1458)  (cytoplasm)

94. thymidine transport
   thymidine (s_1494) <-> thymidine (s_1493)  (cytoplasm)

95. tryptophol transport
   tryptophol (s_1529) <-> tryptophol (s_1530)  (cytoplasm)

96. xanthine transport
   9H-xanthine (s_0358) <-> 9H-xanthine (s_0357)  (cytoplasm)

97. xanthosine transport
   xanthosine (s_1564) -> xanthosine (s_1563)  (cytoplasm)

98. 14-demethyllanosterol transport
   14-demethyllanosterol (s_2766) <-> 14-demethyllanosterol (s_0122)  (cytoplasm)

99. ergosta-5,7,22,24(28)-tetraen-3beta-ol transport
   ergosta-5,7,22,24(28)-tetraen-3beta-ol (s_2768) <-> ergosta-5,7,22,24(28)-tetraen-3beta-ol (s_0662)  (cytoplasm)

100. octanoate (n-C8:0) transport
   octanoate (s_1250) <-> octanoate (s_1248)  (cytoplasm)

101. decanoate (n-C10:0) transport
   decanoate (s_0597) <-> decanoate (s_0595)  (cytoplasm)

102. glycerol 2-phosphate(2-) transport
   glycerol 2-phosphate(2-) (s_4063) <-> glycerol 2-phosphate(2-) (s_4062)  (cytoplasm)

103. L-Threonine phosphate transport in via proton symport
   H+ (s_0796) + O-phospho-L-threonine (s_4065) <-> H+ (s_0794) + O-phospho-L-threonine (s_4064)  (cytoplasm)

104. Guanosine transport via proton symport
   H+ (s_0796) + guanosine 2'-monophosphate (s_4067) <-> H+ (s_0794) + guanosine 2'-monophosphate (s_4066)  (cytoplasm)
   Note: added after the Biolog update (PR #149); guanosine 2'-monophosphate_P Source

105. Guanosine transport via proton symport(for 3'-GMP)
   H+ (s_0796) + 3'-GMP (s_4069) <-> H+ (s_0794) + 3'-GMP (s_4068)  (cytoplasm)
   Note: added after the Biolog update (PR #149); 3'-GMP_P Source

106. 2-Phosphoglycolate transport in/out via proton symport
   H+ (s_0796) + 2-phosphoglycolate (s_4070) <-> H+ (s_0794) + 2-phosphoglycolate (s_4071)  (cytoplasm)

107. cysteamine S-phosphate transport via proton symport
   cysteamine S-phosphate (s_4075) <-> cysteamine S-phosphate (s_4072)  (cytoplasm)
   Note: added after the Biolog update (PR #149); cysteamine S-phosphate_P Source

108. 2-aminobutyrate transport
   H+ (s_0796) + 2-aminobutanoate (s_4080) <-> H+ (s_0794) + 2-aminobutanoate (s_4079)  (cytoplasm)
   Note: added after the Biolog update (PR #149); 2-aminobutanoate_N Source

109. Uridine 2'-phosphate transport in via proton symport
   H+ (s_0796) + uridine 2'-phosphate (s_4082) <-> H+ (s_0794) + uridine 2'-phosphate (s_4081)  (cytoplasm)

110. 3'-UMP transport in via proton symport
   H+ (s_0796) + 3'-UMP (s_4084) <-> H+ (s_0794) + 3'-UMP (s_4083)  (cytoplasm)

111. N-phosphocreatine transport
   H+ (s_0796) + N-phosphocreatine (s_4090) <-> H+ (s_0794) + N-phosphocreatine (s_4088)  (cytoplasm)
   Note: added after the Biolog update (PR #149); N-phosphocreatine_P Source

112. creatinine transport
   H+ (s_0796) + creatinine (s_4091) <-> H+ (s_0794) + creatinine (s_4089)  (cytoplasm)
   Note: added after the Biolog update (PR #149); N-phosphocreatine_P Source

113. L-arginine phosphate transport in/out via proton symport
   H+ (s_0796) + N(omega)-phospho-L-arginine (s_4093) <-> H+ (s_0794) + N(omega)-phospho-L-arginine (s_4092)  (cytoplasm)

114. Tripolyphosphate transport in via proton symport
   H+ (s_0796) + triphosphate (s_4099) <-> H+ (s_0794) + triphosphate (s_4098)  (cytoplasm)

115. Cytidine- 2'- Monophosphate transport in via proton symport
   H+ (s_0796) + cytidine 2'-phosphate (s_4101) <-> H+ (s_0794) + cytidine 2'-phosphate (s_4100)  (cytoplasm)

116. 2',3'-Cyclic UMP transport in via proton symport
   H+ (s_0796) + 2',3'-cyclic UMP (s_4103) <-> H+ (s_0794) + 2',3'-cyclic UMP (s_4102)  (cytoplasm)

117. 3-Sulfino-L-alanine transport via proton antiport
   H+ (s_0796) + 3-sulfino-L-alanine (s_4105) <-> H+ (s_0794) + 3-sulfino-L-alanine (s_4104)  (cytoplasm)

118. 3AMP transport via diffusion (extracellular to periplasm)
   3'-AMP (s_4107) <-> 3'-AMP (s_4106)  (cytoplasm)

119. Palatinose transport in via proton symport
   H+ (s_0796) + 6-O-alpha-D-glucopyranosyl-D-fructofuranose (s_4109) <-> H+ (s_0794) + 6-O-alpha-D-glucopyranosyl-D-fructofuranose (s_4108)  (cytoplasm)

120. Acetylcysteine transport via proton symport
   H+ (s_0796) + N-acetyl-L-cysteine (s_4111) <-> H+ (s_0794) + N-acetyl-L-cysteine (s_4110)  (cytoplasm)

121. etrathionate transport via diffusion
   tetrathionate (s_4114) <-> tetrathionate (s_4112)  (cytoplasm)

122. 5-Dehydro-D-gluconate transport via proton symport
   H+ (s_0796) + 5-dehydro-D-gluconate (s_4118) <-> H+ (s_0794) + 5-dehydro-D-gluconate (s_4117)  (cytoplasm)

123. 2',3'-Cyclic CMP transport in via proton symport
   H+ (s_0796) + 2',3'-cyclic CMP (s_4127) <-> H+ (s_0794) + 2',3'-cyclic CMP (s_4126)  (cytoplasm)

124. Methanol diffusion
   methanol (s_4123) -> methanol (s_4124)  (cytoplasm)

125. alpha-Methyl-D-glucoside transport via proton symport
   H+ (s_0796) + methyl alpha-D-glucopyranoside (s_4125) <-> H+ (s_0794) + methyl alpha-D-glucopyranoside (s_4122)  (cytoplasm)

126. D-tagatose uptake via diffusion
   D-tagatose (s_4130) <-> D-tagatose (s_4128)  (cytoplasm)
   Genes: HXT15 [YDL245C] or HXT7 [YDR342C] or HXT6 [YDR343C] or HXT3 [YDR345C] or HXT13 [YEL069C] or HXT10 [YFL011W] or HXT4 [YHR092C] or HXT1 [YHR094C] or HXT5 [YHR096C] or HXT8 [YJL214W] or HXT9 [YJL219W] or HXT16 [YJR158W] or HXT2 [YMR011W] or HXT17 [YNR072W] or HXT11 [YOL156W]
   Note: added after the Biolog update (PR #149); D-tagatose_C Source

127. glycerol 1-phosphate transport
   glycerol 1-phosphate (s_4049) <-> glycerol 1-phosphate (s_4048)  (cytoplasm)
   Note: added after the Biolog update (PR #149); glycerol 1-phosphate_P Source

128. D-O-Phosphoserine transport in/out via proton symport
   H+ (s_0796) + O-phosphonatooxy-D-serine(2-) (s_4078) <-> H+ (s_0794) + O-phosphonatooxy-D-serine(2-) (s_4077)  (cytoplasm)

129. L-Cysteate transport via proton symport
   H+ (s_0796) + L-cysteate (s_4139) <-> H+ (s_0794) + L-cysteate (s_4138)  (cytoplasm)

130. 2-Hydroxyethanesulfonate transport via proton symport
   H+ (s_0796) + 2-hydroxyethane-1-sulfonate (s_4116) <-> H+ (s_0794) + 2-hydroxyethane-1-sulfonate (s_4115)  (cytoplasm)

131. 3-Oxalomalate transport via proton symport
   H+ (s_0796) + 3-oxalomalate(3-) (s_4137) <-> H+ (s_0794) + 3-oxalomalate(3-) (s_4136)  (cytoplasm)

132. N-Acetylmethionine transport via proton symport
   H+ (s_0796) + N(alpha)-acetyl-L-methionine (s_4135) <-> H+ (s_0794) + N(alpha)-acetyl-L-methionine (s_4134)  (cytoplasm)

133. Phosphotyrosine transport via proton symport
   H+ (s_0796) + O(4)-phospho-L-tyrosine (s_4097) <-> H+ (s_0794) + O(4)-phospho-L-tyrosine (s_4096)  (cytoplasm)

134. thymidine 3-monophosphate transport
   thymidine 3'-monophosphate (s_4045) <-> thymidine 3'-monophosphate (s_4044)  (cytoplasm)
   Note: added after the Biolog update (PR #149); thymidine 3'-monophosphate_P Source

135. thymidine 5-monophosphate transport
   thymidine 5'-monophosphate (s_4047) <-> thymidine 5'-monophosphate (s_4046)  (cytoplasm)
   Note: added after the Biolog update (PR #149); thymidine 5'-monophosphate_P Source

136. 23cGMP transport via diffusion (extracellular to periplasm)
   2',3'-cyclic GMP (s_4095) <-> 2',3'-cyclic GMP (s_4094)  (cytoplasm)

137. D-Glycerate 2-phosphate transport in/out via proton symport
   H+ (s_0796) + 2-phospho-D-glyceric acid (s_4141) <-> 2-phospho-D-glyceric acid (s_0188) + H+ (s_0794)  (cytoplasm)

138. 3-Phospho-D-glycerate transport in/out via proton symport
   H+ (s_0796) + 3-phosphonato-D-glycerate(3-) (s_4142) <-> 3-phosphonato-D-glycerate(3-) (s_0260) + H+ (s_0794)  (cytoplasm)

139. D-glucose 1-phosphate transport via diffusion
   D-glucose 1-phosphate (s_4145) <-> D-glucose 1-phosphate (s_0567)  (cytoplasm)

140. carbamoyl phosphate nuclear transport via diffusion
   carbamoyl phosphate (s_4146) <-> carbamoyl phosphate (s_0455)  (cytoplasm)

141. O-Phospho-L-serine transport in via proton symport
   H+ (s_0796) + 3-phospho-serine (s_4147) <-> 3-phospho-serine (s_0259) + H+ (s_0794)  (cytoplasm)

142. GMP transport via proton symport
   H+ (s_0796) + GMP (s_4148) <-> GMP (s_0782) + H+ (s_0794)  (cytoplasm)

143. myo-inositol phosphate transport via diffusion (extracellular to periplasm)
   myo-inositol hexakisphosphate (s_4149) <-> myo-inositol hexakisphosphate (s_1158)  (cytoplasm)

144. D-glucose 6-phosphate transport
   D-glucose 6-phosphate (s_4150) <-> D-glucose 6-phosphate (s_0568)  (cytoplasm)

145. UMP transport
   UMP (s_4151) <-> UMP (s_1545)  (cytoplasm)

146. Phosphoenolpyruvate transport in via proton symport
   H+ (s_0796) + phosphoenolpyruvate (s_4152) <-> H+ (s_0794) + phosphoenolpyruvate (s_1360)  (cytoplasm)

147. Mannose 6-phosphate transport via diffusion (extracellular to periplasm)
   D-mannose 6-phosphate (s_4153) <-> D-mannose 6-phosphate (s_0574)  (cytoplasm)

148. 6-Phospho-D-gluconate transport in/out via proton symport
   H+ (s_0796) + 6-phospho-D-gluconate (s_4155) <-> 6-phospho-D-gluconate (s_0340) + H+ (s_0794)  (cytoplasm)

149. MAN1P transport in/out via proton symport
   H+ (s_0796) + D-mannose 1-phosphate (s_4156) <-> D-mannose 1-phosphate (s_0573) + H+ (s_0794)  (cytoplasm)

150. Pyrophosphate transport in via proton symport
   2 H+ (s_0796) + diphosphate (s_4157) <-> diphosphate (s_0633) + 2 H+ (s_0794)  (cytoplasm)

151. Choline phosphate intracellular transport
   choline phosphate (s_4158) <-> choline phosphate (s_0514)  (cytoplasm)
   Note: added after the Biolog update (PR #149); choline phosphate_P Source

152. thiosulfate transport
   thiosulfate (s_4159) <-> thiosulfate (s_4113)  (cytoplasm)

153. AMP transport in/out via proton symport
   H+ (s_0796) + AMP (s_4160) <-> AMP (s_0423) + H+ (s_0794)  (cytoplasm)

154. 23cAMP transport via diffusion (extracellular to periplasm)
   2',3'-cyclic AMP (s_4161) <-> 2',3'-cyclic AMP (s_0131)  (cytoplasm)

155. Adenosine- 2'-Monophosphate transport in via proton symport
   H+ (s_0796) + adenosine 2'-phosphate (s_4162) <-> adenosine 2'-phosphate (s_0389) + H+ (s_0794)  (cytoplasm)

156. CMP transport in/out via proton symport
   H+ (s_0796) + CMP (s_4163) <-> CMP (s_0526) + H+ (s_0794)  (cytoplasm)

157. D-glucosamine transport via diffusion (extracellular to periplasm)
   D-Glucosamine (s_4164) <-> D-Glucosamine (s_3953)  (cytoplasm)

158. Dihydroxyacetone transport via facilitated diffusion
   glycerone (s_4167) <-> glycerone (s_0771)  (cytoplasm)

159. N-acetyl-L-glutamate transport
   N-acetyl-L-glutamate (s_4172) <-> N-acetyl-L-glutamate (s_4173)  (cytoplasm)
   Note: added after the Biolog update (PR #149); N-acetyl-L-glutamate_N Source

160. Lipoamide transport via proton symport
   H+ (s_0796) + lipoamide (s_4174) <-> H+ (s_0794) + lipoamide (s_4175)  (cytoplasm)

161. L-methionine S-oxide transport via diffusion (extracellular)
   L-Methionine S-oxide (s_4176) <-> L-Methionine S-oxide (s_3837)  (cytoplasm)

162. Cysteamine transport via proton antiport
   H+ (s_0796) + cysteamine (s_4074) <-> H+ (s_0794) + cysteamine (s_4073)  (cytoplasm)

163. Ca(2+) transport
   H+ (s_0796) + Ca(2+) (s_4199) <-> H+ (s_0794) + Ca(2+) (s_3880)  (cytoplasm)
   Genes: SMF1 [YOL122C]
   Note: added for BiomassUpdate (PR #174)

164. chloride transport
   chloride (s_4200) <-> chloride (s_3778)  (cytoplasm)
   Genes: BOR1 [YNL275W]
   Note: added for BiomassUpdate (PR #174)

165. Cu2(+) transport
   H+ (s_0796) + Cu2(+) (s_4201) <-> H+ (s_0794) + Cu2(+) (s_4019)  (cytoplasm)
   Genes: SMF1 [YOL122C]
   Note: added for BiomassUpdate (PR #174)

166. Mn(2+) transport
   H+ (s_0796) + Mn(2+) (s_4202) <-> H+ (s_0794) + Mn(2+) (s_3801)  (cytoplasm)
   Genes: ALR1 [YOL130W]
   Note: added for BiomassUpdate (PR #174)

167. Zn(2+) transport
   H+ (s_0796) + Zn(2+) (s_4203) <-> H+ (s_0794) + Zn(2+) (s_3822)  (cytoplasm)
   Genes: ZRT1 [YGL255W] or ZRT2 [YLR130C]
   Note: added for BiomassUpdate (PR #174)

168. Mg(2+) transport
   H+ (s_0796) + Mg(2+) (s_4204) <-> H+ (s_0794) + Mg(2+) (s_4013)  (cytoplasm)
   Genes: HIP1 [YGR191W] or ALR1 [YOL130W]
   Note: added for BiomassUpdate (PR #174)

169. ethyl hexanoate transport
   ethyl hexanoate (s_4221) <-> ethyl hexanoate (s_4226)  (cytoplasm)
   Note: added for FA ester pathways (PR #190)

170. ethyl octanoate transport
   ethyl octanoate (s_4222) <-> ethyl octanoate (s_4227)  (cytoplasm)
   Note: added for FA ester pathways (PR #190)

171. ethyl butanoate transport
   ethyl butanoate (s_4223) <-> ethyl butanoate (s_4228)  (cytoplasm)
   Note: added for FA ester pathways (PR #190)

172. hexyl acetate transport
   hexyl acetate (s_4224) -> hexyl acetate (s_4229)  (cytoplasm)
   Note: added for FA ester pathways (PR #190)

173. ethyl decanoate transport
   ethyl decanoate (s_4225) -> ethyl decanoate (s_4230)  (cytoplasm)
   Note: added for FA ester pathways (PR #190)

174. propanal transport, cytosol
   propanal (s_4232) <-> propanal (s_4236)  (cytoplasm)
   Note: added for FA ester pathways (PR #190)

175. 1-propyl alcohol transport, cytosol
   propanol (s_4233) <-> propanol (s_4237)  (cytoplasm)
   Note: added for FA ester pathways (PR #190)

176. methional transport, cytosol
   methional (s_4238) <-> methional (s_4242)  (cytoplasm)
   Note: added for FA ester pathways (PR #190)

177. methionol transport, cytosol
   methionol (s_4239) <-> methionol (s_4243)  (cytoplasm)
   Note: added for FA ester pathways (PR #190)

178. (4-hydroxyphenyl)acetaldehyde transport, cytosol
   (4-hydroxyphenyl)acetaldehyde (s_4244) <-> (4-hydroxyphenyl)acetaldehyde (s_4248)  (cytoplasm)
   Note: added for FA ester pathways (PR #190)

179. tyrosol transport, cytosol
   tyrosol (s_4245) <-> tyrosol (s_4249)  (cytoplasm)
   Note: added for FA ester pathways (PR #190)

180. tyrosyl acetate transport
   tyrosyl acetate (s_4254) -> tyrosyl acetate (s_4255)  (cytoplasm)
   Note: added for FA ester pathways (PR #190)

181. methionyl acetate transport
   methionyl acetate (s_4256) -> methionyl acetate (s_4257)  (cytoplasm)
   Note: added for FA ester pathways (PR #190)

182. propyl acetate transport
   propyl acetate (s_4258) -> propyl acetate (s_4259)  (cytoplasm)
   Note: added for FA ester pathways (PR #190)

183. ethyl-(2S)-lactate transport
   ethyl (2S)-lactate (s_4271) <-> ethyl (2S)-lactate (s_4270)  (cytoplasm)
   Note: Volatile esters and polyphosphate curation (PR #337)

184. ethyl-(2R)-lactate transport
   ethyl (2R)-lactate (s_4273) <-> ethyl (2R)-lactate (s_4272)  (cytoplasm)
   Note: Volatile esters and polyphosphate curation (PR #337)

185. diethyl-succinate transport
   diethyl succinate (s_4274) <-> diethyl succinate (s_4275)  (cytoplasm)
   Note: Volatile esters and polyphosphate curation (PR #337)

186. monoethyl-succinate transport
   monoethyl succinate (s_4276) <-> monoethyl succinate (s_4277)  (cytoplasm)
   Note: Volatile esters and polyphosphate curation (PR #337)

187. ethyl-benzoate transport
   ethyl benzoate (s_4278) <-> ethyl benzoate (s_4279)  (cytoplasm)
   Note: Volatile esters and polyphosphate curation (PR #337)

188. ethyl-pyruvate transport
   ethyl pyruvate (s_4280) <-> ethyl pyruvate (s_4281)  (cytoplasm)
   Note: Volatile esters and polyphosphate curation (PR #337)

189. benzyl-acetate transport
   benzyl acetate (s_4288) <-> benzyl acetate (s_4289)  (cytoplasm)
   Note: Volatile esters and polyphosphate curation (PR #337)

190. ethyl-isobutyrate transport
   ethyl isobutyrate (s_4286) <-> ethyl isobutyrate (s_4287)  (cytoplasm)
   Note: Volatile esters and polyphosphate curation (PR #337)

191. ethyl-2-methylbutyrate transport
   ethyl 2-methylbutyrate (s_4283) <-> ethyl 2-methylbutyrate (s_4284)  (cytoplasm)
   Note: Volatile esters and polyphosphate curation (PR #337)

Genes: PMP1, PMP2, PMA1, PMA2, YND1, FCY2, FCY21, FCY22, ATO3, MEP1, MEP2, MEP3, TPN1, HXT15, HXT7, HXT6, HXT3, HXT13, HXT10, HXT4, HXT1, HXT5, HXT8, HXT9, HXT16, HXT2, HXT17, HXT11, PDR11, AUS1, MPH2, STL1, MPH3, GAL2, CIN10, AGP1, GAP1, TAT2, PUT4, DIP5, ITR1, ITR2, FET4, FET3, GNP1, AGP3, AGP2, BAP2, TAT1, BAP3, LYP1, MUP1, MUP3, TMS1, TNA1, PHO89, PHO87, PHO90, PHO84, PHO91, NHX1, TRK1, NHA1, DUR3, TPO1, TPO4, SAM3, TPO2, TPO3, SUL1, SUL2, SSU1, AQY2, AQY1, MCH5, SMF1, BOR1, ALR1, ZRT1, ZRT2, HIP1